Cardiolipin Biosynthesis CL(i-13:0/18:2(9Z,11Z)/i-18:0/i-15:0) (SMP0055163, PW056071)

Organism: Homo sapiens
Category: Disease

Description:
Cardiolipin (CL) is an important component of the inner mitochondrial membrane where it constitutes about 20% of the total lipid composition. It is essential for the optimal function of numerous enzymes that are involved in mitochondrial energy metabolism. (Wikipedia) Cardiolipin biosynthesis occurs mainly in the mitochondria, but there also exists an alternative synthesis route for CDP-diacylglycerol that takes place in the endoplasmic reticulum. This second route may supplement this pathway. All membrane-localized enzymes are coloured dark green in the image. First, dihydroxyacetone phosphate (or glycerone phosphate) from glycolysis is used by the cytosolic enzyme glycerol-3-phosphate dehydrogenase [NAD(+)] to synthesize sn-glycerol 3-phosphate. Second, the mitochondrial outer membrane enzyme glycerol-3-phosphate acyltransferase esterifies an acyl-group to the sn-1 position of sn-glycerol 3-phosphate to form 1-acyl-sn-glycerol 3-phosphate (lysophosphatidic acid or LPA). Third, the enzyme 1-acyl-sn-glycerol-3-phosphate acyltransferase converts LPA into phosphatidic acid (PA or 1,2-diacyl-sn-glycerol 3-phosphate) by esterifying an acyl-group to the sn-2 position of the glycerol backbone. PA is then transferred to the inner mitochondrial membrane to continue cardiolipin synthesis. Fourth, magnesium-dependent phosphatidate cytidylyltransferase catalyzes the conversion of PA into CDP-diacylglycerol. Fifth, CDP-diacylglycerol--glycerol-3-phosphate 3-phosphatidyltransferase synthesizes phosphatidylglycerophosphate (PGP). Sixth, phosphatidylglycerophosphatase and protein-tyrosine phosphatase dephosphorylates PGP to form phosphatidylglycerol (PG). Last, cardiolipin synthase catalyzes the synthesis of cardiolipin by transferring a phosphatidyl group from a second CDP-diacylglycerol to PG. It requires a divalent metal cation cofactor. Newly synthesized cardiolipins undergo remodeling, a process carried out by the enzyme tafazzin. A mutated tafazzin gene disrupts this post-synthetic remodeling and causes Barth syndrome (BTHS), an X-linked human disease (PMID: 16973164). BTHS patients seem to lack acyl specificity and consequently, many potential cardiolipin species can exist (PMID: 16226238).

Proteins:
Phosphatidate cytidylyltransferase 2 (CDS2, O95674); Cardiolipin synthase (CRLS1, Q9UJA2); CDP-diacylglycerol--glycerol-3-phosphate 3-phosphatidyltransferase, mitochondrial (PGS1, Q32NB8); Glycerol-3-phosphate acyltransferase 1, mitochondrial (GPAM, Q9HCL2); Glycerol-3-phosphate dehydrogenase [NAD(+)], cytoplasmic (GPD1, P21695); Phosphatidylglycerophosphatase and protein-tyrosine phosphatase 1 (PTPMT1, Q8WUK0); 1-acyl-sn-glycerol-3-phosphate acyltransferase epsilon (AGPAT5, Q9NUQ2)

Metabolites:
(9Z,11Z)-Octadecadienoyl-CoA; CDP-DG(i-13:0/18:2(9Z,11Z)); CDP-DG(i-18:0/i-15:0); CL(i-13:0/18:2(9Z,11Z)/i-18:0/i-15:0); Coenzyme A; Cytidine monophosphate; Cytidine triphosphate; Dihydroxyacetone phosphate; Glycerol 3-phosphate; Hydrogen Ion; Isotridecanoyl-CoA; LPA(i-13:0/0:0); NAD; NADH; PA(i-13:0/18:2(9Z,11Z)); PG(i-13:0/18:2(9Z,11Z)); PGP(i-13:0/18:2(9Z,11Z)); Phosphate; Pyrophosphate; Water

Reactions and transport:
1. NADH + Dihydroxyacetone phosphate + Hydrogen Ion => NAD + Glycerol 3-phosphate; enzyme: Glycerol-3-phosphate dehydrogenase [NAD(+)], cytoplasmic (GPD1)
2. Isotridecanoyl-CoA + Glycerol 3-phosphate => Coenzyme A + LPA(i-13:0/0:0); enzyme: Glycerol-3-phosphate acyltransferase 1, mitochondrial (GPAM)
3. LPA(i-13:0/0:0) + (9Z,11Z)-Octadecadienoyl-CoA => PA(i-13:0/18:2(9Z,11Z)) + Coenzyme A; enzyme: 1-acyl-sn-glycerol-3-phosphate acyltransferase epsilon (AGPAT5)
4. PA(i-13:0/18:2(9Z,11Z)) + Cytidine triphosphate => CDP-DG(i-13:0/18:2(9Z,11Z)) + Pyrophosphate; enzyme: Phosphatidate cytidylyltransferase 2 (CDS2); EC 2.7.7.41
5. CDP-DG(i-13:0/18:2(9Z,11Z)) + Glycerol 3-phosphate => Cytidine monophosphate + PGP(i-13:0/18:2(9Z,11Z)); enzyme: CDP-diacylglycerol--glycerol-3-phosphate 3-phosphatidyltransferase, mitochondrial (PGS1); EC 2.7.8.5
6. Water + PGP(i-13:0/18:2(9Z,11Z)) => PG(i-13:0/18:2(9Z,11Z)) + Phosphate; enzyme: Phosphatidylglycerophosphatase and protein-tyrosine phosphatase 1 (PTPMT1)
7. PG(i-13:0/18:2(9Z,11Z)) + CDP-DG(i-18:0/i-15:0) => Cytidine monophosphate + CL(i-13:0/18:2(9Z,11Z)/i-18:0/i-15:0); enzyme: Cardiolipin synthase (CRLS1)

Linked pathways:
Glycolysis via Dihydroxyacetone phosphate

References:
PMID 16678169, PMID 21173190, PMID 22409430, PMID 18238778, PMID 16460752, PMID 24549054, PMID 7772607, PMID 14702039, PMID 17974005